Path2Models BMID000000140355: Fatty acid elongation
Organism: Escherichia coli (strain SMS-3-5 / SECEC)
25 reactions and 15 genes.
The model assigns no subsystems; reactions are grouped by the KEGG pathway of their KEGG reaction, so a group may be only a fragment of its pathway. Arrows are two-way because the pipeline did not curate directions.

1. butanoyl-CoA:acetyl-CoA C-butanoyltransferase, EC 2.3.1.155, 2.3.1.16, 2.3.1.9
   CoA + 3-oxohexanoyl-CoA <-> acetyl-CoA(4-) + butanoyl-CoA  (intracellular)
   Genes: EcSMS35_2373 or EcSMS35_2992 or EcSMS35_2501 or EcSMS35_4226

2. Hexanoyl-CoA:acetyl-CoA C-acyltransferase, EC 2.3.1.155, 2.3.1.16, 2.3.1.9
   CoA + 3-oxooctanoyl-CoA <-> acetyl-CoA(4-) + hexanoyl-CoA  (intracellular)
   Genes: EcSMS35_2501 or EcSMS35_4226

3. Octanoyl-CoA:acetyl-CoA C-acyltransferase, EC 2.3.1.155, 2.3.1.16, 2.3.1.9
   CoA + 3-oxodecanoyl-CoA <-> acetyl-CoA(4-) + octanoyl-CoA(4-)  (intracellular)
   Genes: EcSMS35_2501 or EcSMS35_4226

4. Decanoyl-CoA:acetyl-CoA C-acyltransferase, EC 2.3.1.155, 2.3.1.16, 2.3.1.9
   CoA + 3-oxolauroyl-CoA <-> acetyl-CoA(4-) + decanoyl-CoA  (intracellular)
   Genes: EcSMS35_2501 or EcSMS35_4226

5. Lauroyl-CoA:acetyl-CoA C-acyltransferase, EC 2.3.1.155, 2.3.1.16, 2.3.1.9
   CoA + 3-oxotetradecanoyl-CoA <-> acetyl-CoA(4-) + lauroyl-CoA(4-)  (intracellular)
   Genes: EcSMS35_2501 or EcSMS35_4226

6. myristoyl-CoA:acetylCoA C-myristoyltransferase, EC 2.3.1.155, 2.3.1.16, 2.3.1.9
   CoA + 3-oxopalmitoyl-CoA(4-) <-> acetyl-CoA(4-) + myristoyl-CoA(4-)  (intracellular)
   Genes: EcSMS35_2501 or EcSMS35_4226

7. trans-Tetradec-2-enoyl-CoA reductase, EC 1.3.1.38, 1.3.1.8
   H(+) + NADPH + trans-tetradec-2-enoyl-CoA <-> myristoyl-CoA(4-) + NADP(+)  (intracellular)
   Genes: EcSMS35_0233

8. hexadecanoyl-CoA:NADP+ trans-2-oxidoreductase, EC 1.3.1.38, 1.3.1.8
   H(+) + (E)-hexadec-2-enoyl-CoA + NADPH <-> NADP(+) + palmitoyl-CoA  (intracellular)
   Genes: EcSMS35_0233

9. trans-Dodec-2-enoyl-CoA reductase, EC 1.3.1.38, 1.3.1.8
   H(+) + NADPH + trans-dodec-2-enoyl-CoA(4-) <-> lauroyl-CoA(4-) + NADP(+)  (intracellular)
   Genes: EcSMS35_0233

10. trans-Dec-2-enoyl-CoA reductase, EC 1.3.1.38, 1.3.1.8
   H(+) + trans-dec-2-enoyl-CoA + NADPH <-> decanoyl-CoA + NADP(+)  (intracellular)
   Genes: EcSMS35_0233

11. trans-Oct-2-enoyl-CoA reductase, EC 1.3.1.38, 1.3.1.8
   H(+) + NADPH + trans-oct-2-enoyl-CoA <-> octanoyl-CoA(4-) + NADP(+)  (intracellular)
   Genes: EcSMS35_0233

12. trans-Hex-2-enoyl-CoA reductase, EC 1.3.1.38, 1.3.1.8
   H(+) + NADPH + trans-hex-2-enoyl-CoA <-> NADP(+) + hexanoyl-CoA  (intracellular)
   Genes: EcSMS35_0233

13. Palmitoyl-CoA hydrolase, EC 3.1.2.2, 3.1.2.22
   H2O + palmitoyl-CoA <-> H(+) + palmitate + CoA  (intracellular)
   Genes: EcSMS35_1879 or EcSMS35_0496 or EcSMS35_0543 or EcSMS35_1383 or MetaCyc_GHHB_757_MONOMER or MetaCyc_GHHB_1877_MONOMER or MetaCyc_GHHB_2416_MONOMER

14. (S)-hydroxyhexanoyl-CoA:NAD+ oxidoreductase, EC 1.1.1.211, 1.1.1.35
   H(+) + NADH(2-) + 3-oxohexanoyl-CoA <-> (S)-3-hydroxyhexanoyl-CoA + NAD(+)  (intracellular)
   Genes: EcSMS35_2500 or EcSMS35_4227

15. (S)-Hydroxyhexanoyl-CoA hydro-lyase, EC 4.2.1.-, 4.2.1.17, 4.2.1.74
   H2O + trans-hex-2-enoyl-CoA <-> (S)-3-hydroxyhexanoyl-CoA  (intracellular)
   Genes: EcSMS35_2500 or EcSMS35_4227

16. (S)-hydroxyoctanoyl-CoA:NAD+ oxidoreductase, EC 1.1.1.211, 1.1.1.35
   H(+) + NADH(2-) + 3-oxooctanoyl-CoA <-> (S)-3-hydroxyoctanoyl-CoA + NAD(+)  (intracellular)
   Genes: EcSMS35_2500 or EcSMS35_4227

17. (S)-Hydroxyoctanoyl-CoA hydro-lyase, EC 4.2.1.17, 4.2.1.74
   H2O + trans-oct-2-enoyl-CoA <-> (S)-3-hydroxyoctanoyl-CoA  (intracellular)
   Genes: EcSMS35_2500 or EcSMS35_4227

18. (S)-hydroxydecanoyl-CoA:NAD+ oxidoreductase, EC 1.1.1.211, 1.1.1.35
   H(+) + NADH(2-) + 3-oxodecanoyl-CoA <-> (S)-3-hydroxydecanoyl-CoA + NAD(+)  (intracellular)
   Genes: EcSMS35_2500 or EcSMS35_4227

19. (S)-Hydroxydecanoyl-CoA hydro-lyase, EC 4.2.1.17, 4.2.1.74
   H2O + trans-dec-2-enoyl-CoA <-> (S)-3-hydroxydecanoyl-CoA  (intracellular)
   Genes: EcSMS35_2500 or EcSMS35_4227 or MetaCyc_GHHB_4670_MONOMER

20. (S)-3-hydroxydodecanoyl-CoA:NAD+ oxidoreductase, EC 1.1.1.211, 1.1.1.35
   H(+) + NADH(2-) + 3-oxolauroyl-CoA <-> (S)-3-hydroxylauroyl-CoA + NAD(+)  (intracellular)
   Genes: EcSMS35_2500 or EcSMS35_4227

21. (S)-3-Hydroxydodecanoyl-CoA hydro-lyase, EC 4.2.1.17, 4.2.1.74
   H2O + trans-dodec-2-enoyl-CoA(4-) <-> (S)-3-hydroxylauroyl-CoA  (intracellular)
   Genes: EcSMS35_2500 or EcSMS35_4227

22. (S)-3-Hydroxytetradecanoyl-CoA:NAD+ oxidoreductase, EC 1.1.1.211, 1.1.1.35
   H(+) + NADH(2-) + 3-oxotetradecanoyl-CoA <-> (S)-3-hydroxytetradecanoyl-CoA + NAD(+)  (intracellular)
   Genes: EcSMS35_2500 or EcSMS35_4227

23. (S)-3-Hydroxytetradecanoyl-CoA hydro-lyase, EC 4.2.1.17, 4.2.1.74
   H2O + trans-tetradec-2-enoyl-CoA <-> (S)-3-hydroxytetradecanoyl-CoA  (intracellular)
   Genes: EcSMS35_2500 or EcSMS35_4227

24. (S)-3-Hydroxyhexadecanoyl-CoA:NAD+ oxidoreductase, EC 1.1.1.211, 1.1.1.35
   H(+) + NADH(2-) + 3-oxopalmitoyl-CoA(4-) <-> NAD(+) + (S)-3-hydroxypalmitoyl-CoA  (intracellular)
   Genes: EcSMS35_2500 or EcSMS35_4227

25. (S)-3-Hydroxyhexadecanoyl-CoA hydro-lyase, EC 4.2.1.17, 4.2.1.74
   H2O + (E)-hexadec-2-enoyl-CoA <-> (S)-3-hydroxypalmitoyl-CoA  (intracellular)
   Genes: EcSMS35_2500 or EcSMS35_4227